One subsystem of AGORA2 Streptococcus pneumoniae OXC141, a genome-scale metabolic model of Streptococcus pneumoniae OXC141, version 2.01: 18 reactions and 21 genes.

reaction | equation | compartment | EC | gene rule | PMID
Methyltransferase | 5 Methyltetrahydropteroyltri L glutamate + S-Adenosyl-L-homocysteine + H+ <-> S-Adenosyl-L-methionine + Tetrahydropteroyltri L glutamate | cytosol | 2.1.1.- | SPNOXC_RS02900 | -
S-adenosylhomocysteine nucleosidase reversible | S-Adenosyl-L-homocysteine + H2O <-> Adenine + S-Ribosyl-L-homocysteine | cytosol | 3.2.2.9 | SPNOXC_RS04835 and SPNOXC_RS04835 | -
S-ribosylhomocysteine cleavage enzyme | S-Ribosyl-L-homocysteine -> 4,5-dihydroxy-2,3-pentanedione + L-homocysteine | cytosol | 4.4.1.21 | SPNOXC_RS01895 | -
Cystathionine Beta-Synthase | L-homocysteine + L-serine -> L-cystathionine + H2O | cytosol | 4.2.1.22 | 869215.3.2265_5.peg | -
cystathionine b-lyase | L-cystathionine + H2O -> L-homocysteine + Ammonium + Pyruvate | cytosol | 4.4.1.8 | 869215.3.1552_18.peg or 869215.3.714_18.peg | -
5 methyltetrahydropteroyltriglutamate homocysteine S methyltransferase | 5 Methyltetrahydropteroyltri L glutamate + L-homocysteine -> L-methionine + Tetrahydropteroyltri L glutamate | cytosol | 2.1.1.14 | 869215.3.624_18.peg | -
Methionine Adenosyltransferase | ATP + H2O + L-methionine -> S-Adenosyl-L-methionine + phosphate + Diphosphate | cytosol | 2.5.1.6 | SPNOXC_RS03680 | -
L-methionine-S-oxide reductase, reversible | L-Methionine Sulfoxide + Reduced thioredoxin <-> H2O + L-methionine + Oxidized thioredoxin | cytosol | 1.8.4.13, 1.8.4.14 | SPNOXC_RS03240 or SPNOXC_RS06420 | -
cysteine synthase (Thiosulfate) | O-Acetyl-L-serine + Reduced thioredoxin + thiosulfate(2-) <-> Acetate + L-cysteine + H+ + Sulfite + Oxidized thioredoxin | cytosol | 2.5.1.47 | SPNOXC_RS10805 | -
Cysteine Desulfhydrase | L-cysteine + H2O -> Hydrogen sulfide + Ammonium + Pyruvate | cytosol | 4.4.1.1 | SPNOXC_RS03305 | -
O-acetylhomoserine (thiol)-lyase | O-Acetyl-L-homoserine + Hydrogen sulfide -> Acetate + H+ + L-homocysteine | cytosol | 2.5.1.49 | 869215.3.1261.peg or 869215.3.1262.peg | -
cysteine synthase | O-Acetyl-L-serine + Hydrogen sulfide -> Acetate + L-cysteine + H+ | cytosol | 2.5.1.47 | 869215.3.2265_5.peg | -
O-Acetyl-L-homoserine succinate-lyase (adding cysteine) | O-Acetyl-L-homoserine + L-cysteine -> Acetate + L-cystathionine + H+ | cytosol | 2.5.1.48 | 869215.3.1553.peg | -
O-succinylhomoserine lyase reversible | L-cysteine + O-Succinyl-L-homoserine <-> L-cystathionine + H+ + Succinate | cytosol | 4.2.99.9 | SPNOXC_RS07210 | -
O-succinylhomoserine lyase (elimination), reversible | H2O + O-Succinyl-L-homoserine <-> 2-Oxobutanoate + H+ + Ammonium + Succinate | cytosol | 4.2.99.9 | SPNOXC_RS07210 | -
homoserine O-succinyltransferase | L-homoserine + Succinyl-CoA -> CoA + O-Succinyl-L-homoserine | cytosol | 2.3.1.46 | 869215.3.1609.peg | -
Serine acetyltransferase (EC 2.3.1.30) | Acetyl-CoA + L-serine -> O-Acetyl-L-serine + CoA | cytosol | 2.3.1.30 | 869215.3.2147_3.peg or 869215.3.627_1.peg | -
L-Serine Ammonia-Lyase Ec:4.3.1.17 | L-serine -> Ammonium + Pyruvate | cytosol | 4.3.1.17 | SPNOXC_RS00760 and SPNOXC_RS00755 | -

Genes: SPNOXC_RS02900, SPNOXC_RS04835, 869215.3.1261.peg, 869215.3.1262.peg, SPNOXC_RS03305, 869215.3.2265_5.peg, SPNOXC_RS10805, 869215.3.1552_18.peg, 869215.3.714_18.peg, 869215.3.1609.peg, SPNOXC_RS03680, 869215.3.1553.peg, SPNOXC_RS03240, SPNOXC_RS06420, 869215.3.624_18.peg, SPNOXC_RS01895, 869215.3.2147_3.peg, 869215.3.627_1.peg, SPNOXC_RS07210, SPNOXC_RS00760, SPNOXC_RS00755

Subsystem: Methionine and cysteine metabolism